One subsystem of AGORA2 Salmonella enterica subsp enterica serovar Agona str 57 A 08, a genome-scale metabolic model of Salmonella enterica subsp enterica serovar Agona str 57 A 08, version 2.01: 30 reactions and 34 genes.

1. 3-deoxy-D-manno-octulosonic-acid 8-phosphate synthease, reversible, EC 2.5.1.55
   D-Arabinose 5-phosphate + H2O + Phosphoenolpyruvate <=> 3-Deoxy-D-manno-octulosonate 8-phosphate + phosphate  (cytosol)
   Genes: SA57_RS19715

2. 3-deoxy-manno-octulosonate-8-phosphatase, EC 3.1.3.45
   H2O + 3-Deoxy-D-manno-octulosonate 8-phosphate => 3-Deoxy-D-manno-2-octulosonate + phosphate  (cytosol)
   Genes: SA57_RS02990 or SA57_RS02985

3. 3-deoxy-manno-octulosonate cytidylyltransferase, EC 2.7.7.38
   CTP + 3-Deoxy-D-manno-2-octulosonate => CMP-3-deoxy-D-manno-octulosonate + Diphosphate  (cytosol)
   Genes: (WP_000011576.1 or SA57_RS06400) or (WP_006891286.1 or SA57_RS02600)

4. 3-deoxy-D-manno-octulosonic acid transferase, EC 2.4.99.13
   CMP-3-deoxy-D-manno-octulosonate + KDO-lipid IV(A) <=> CMP + H+ + KDO(2)-lipid IV(A)  (cytosol)

5. Endotoxin Synthesis (lauroyl transferase), EC 2.3.1.-
   Dodecanoyl-ACP (n-C12:0ACP) + KDO(2)-lipid IV(A) => acyl carrier protein + KDO(2)-lipid IV(A) with laurate  (cytosol)
   Genes: WP_000163972.1 or SA57_RS09700 or SA57_RS02070 or SA57_RS22295

6. Endotoxin Synthesis (myristoyl transferase), EC 2.3.1.-
   KDO(2)-lipid IV(A) with laurate + Myristoyl-ACP (n-C14:0ACP) => acyl carrier protein + KDO(2)-lipid (A)  (cytosol)
   Genes: WP_000448398.1

7. heptosyltransferase I (LPS core synthesis), EC 2.4.1.-
   ADP-L-glycero-D-manno-heptose + KDO(2)-lipid (A) => ADP + H+ + heptosyl-kdo2-lipidA  (cytosol)
   Genes: SA57_RS17270

8. heptosyltransferase II (LPS core synthesis), EC 2.4.1.-
   ADP-L-glycero-D-manno-heptose + heptosyl-kdo2-lipidA => ADP + H+ + heptosyl-heptosyl-kdo2-lipidA  (cytosol)
   Genes: SA57_RS17265

9. LPS heptose kinase I (LPS core synthesis), EC 2.7.1.166
   ATP + heptosyl-heptosyl-kdo2-lipidA => ADP + H+ + phospho-heptosyl-heptosyl-kdo2-lipidA  (cytosol)
   Genes: SA57_RS17315

10. heptosyltransferase III (LPS core synthesis), EC 2.4.1.-
   ADP-L-glycero-D-manno-heptose + phospho-heptosyl-heptosyl-kdo2-lipidA => ADP + H+ + heptosyl-phospho-heptosyl-heptosyl-kdo2-lipidA  (cytosol)
   Genes: SA57_RS17325

11. LPS heptose kinase II (LPS core synthesis), EC 2.7.1.167
   ATP + heptosyl-phospho-heptosyl-heptosyl-kdo2-lipidA => ADP + H+ + phospho-heptosyl-phospho-heptosyl-heptosyl-kdo2-lipidA  (cytosol)
   Genes: SA57_RS17290

12. 3-deoxy-D-manno-octulosonic acid transferase III (LPS core biosynthesis), EC 2.4.99.12
   CMP-3-deoxy-D-manno-octulosonate + phospho-heptosyl-phospho-heptosyl-heptosyl-kdo2-lipidA => CMP + H+ + kdo-phospho-heptosyl-phospho-heptosyl-heptosyl-kdo2-lipidA  (cytosol)
   Genes: SA57_RS17285

13. rhamnosyltransferase I (LPS core biosynthesis), EC 2.4.1.-
   dTDP-L-rhamnose + kdo-phospho-heptosyl-phospho-heptosyl-heptosyl-kdo2-lipidA => dTDP + H+ + inner core oligosaccharide lipid A (E coli)  (cytosol)

14. glucosyltransferase I (LPS core synthesis), EC 2.4.1.-
   inner core oligosaccharide lipid A (E coli) + UDPglucose => glucosyl-inner core oligosaccharide lipid A + H+ + UDP  (cytosol)
   Genes: SA57_RS17320

15. galactosyltransferase I (LPS core synthesis), EC 2.4.1.-
   glucosyl-inner core oligosaccharide lipid A + UDPglucose => galactosyl-glucosyl-inner core oligosaccharide lipid A + H+ + UDP  (cytosol)
   Genes: SA57_RS17305

16. glucosyltransferase II (LPS core synthesis), EC 2.4.1.-
   galactosyl-glucosyl-inner core oligosaccharide lipid A + UDPglucose => glucosyl-galactosyl-glucosyl-inner core oligosaccharide lipid A + H+ + UDP  (cytosol)

17. glucosyltransferase III (LPS core synthesis), EC 2.4.1.-
   glucosyl-galactosyl-glucosyl-inner core oligosaccharide lipid A + UDPglucose => glucosyl-glucosyl-galactosyl-glucosyl-inner core oligosaccharide lipid A + H+ + UDP  (cytosol)

18. heptosyltransferase IV (LPS core synthesis), EC 2.4.1.56
   ADP-L-glycero-D-manno-heptose + glucosyl-glucosyl-galactosyl-glucosyl-inner core oligosaccharide lipid A => ADP + core oligosaccharide lipid A + H+  (cytosol)
   Genes: SA57_RS17280

19. 3-deoxy-D-manno-octulosonic acid transferase, EC 2.4.99.12
   CMP-3-deoxy-D-manno-octulosonate + 2,3,23-Tetrakis(beta-hydroxymyristoyl)-D-glucosaminyl-1,6-beta-D-glucosamine 1,4-bisphosphate => CMP + H+ + KDO-lipid IV(A)  (cytosol)

20. sedoheptulose 7-phosphate isomerase (reversible), EC 5.3.1.-
   Sedoheptulose 7-phosphate <=> D-Glycero-D-manno-heptose 7-phosphate  (cytosol)

21. D-glycero-D-manno-heptose 7-phosphate kinase, EC 2.7.1.167, 2.7.7.70
   ATP + D-Glycero-D-manno-heptose 7-phosphate => ADP + D-Glycero-D-manno-heptose 1,7-bisphosphate + H+  (cytosol)

22. D-glycero-D-manno-heptose 1,7-bisphosphate phosphatase, EC 3.1.3.82, 3.1.3.83
   D-Glycero-D-manno-heptose 1,7-bisphosphate + H2O => D-Glycero-D-manno-heptose 1-phosphate + phosphate  (cytosol)
   Genes: SA57_RS21300 or WP_000830109.1

23. D-glycero-D-manno-hepose 1-phosphate adenyltransferase, EC 2.7.1.167, 2.7.7.70
   ATP + D-Glycero-D-manno-heptose 1-phosphate + H+ => ADP-D-glycero-D-manno-heptose + Diphosphate  (cytosol)

24. ADP-D-glycero-D-manno-heptose epimerase, EC 5.1.3.20
   ADP-D-glycero-D-manno-heptose => ADP-L-glycero-D-manno-heptose  (cytosol)
   Genes: SA57_RS17260

25. dTDP-4-dehydrorhamnose reductase, reversible, EC 1.1.1.133
   dTDP-4-dehydro-6-deoxy-L-mannose(2-) + H+ + NADPH <=> dTDP-L-rhamnose + NADP+  (cytosol)
   Genes: SA57_RS22010 or SA57_RS22010

26. UDP-3-O-acetylglucosamine deacetylase, EC 3.5.1.108
   H2O + UDP-3-O-(3-hydroxytetradecanoyl)-N-acetylglucosamine => Acetate + UDP-3-O-(3-hydroxytetradecanoyl)-D-glucosamine  (cytosol)
   Genes: SA57_RS14540 or WP_000595487.1

27. UDP-3-O-(3-hydroxymyristoyl)glucosamine acyltransferase, EC 2.3.1.191
   (R)-3-Hydroxytetradecanoyl-[acyl-carrier protein] + UDP-3-O-(3-hydroxytetradecanoyl)-D-glucosamine => acyl carrier protein + H+ + UDP-2,3-bis(3-hydroxytetradecanoyl)glucosamine  (cytosol)
   Genes: SA57_RS02620

28. Lipid A disaccaride synthase, EC 2.4.1.182
   2,3-Bis(3-hydroxytetradecanoyl)-beta-D-glucosaminyl 1-phosphate + UDP-2,3-bis(3-hydroxytetradecanoyl)glucosamine => H+ + Lipid A Disaccharide + UDP  (cytosol)
   Genes: WP_006891289.1 or SA57_RS02635

29. Tetraacyldisaccharide 4kinase, EC 2.7.1.130
   ATP + Lipid A Disaccharide => ADP + H+ + 2,3,23-Tetrakis(beta-hydroxymyristoyl)-D-glucosaminyl-1,6-beta-D-glucosamine 1,4-bisphosphate  (cytosol)
   Genes: SA57_RS06415 or WP_000561696.1

30. UDP-sugar hydrolase, EC 3.6.1.45
   H2O + UDP-2,3-bis(3-hydroxytetradecanoyl)glucosamine => 2 H+ + 2,3-Bis(3-hydroxytetradecanoyl)-beta-D-glucosaminyl 1-phosphate + UMP  (cytosol)
   Genes: SA57_RS11725 or WP_006893285.1

Genes: SA57_RS17260, WP_000163972.1, SA57_RS09700, SA57_RS02070, SA57_RS22295, WP_000448398.1, SA57_RS17305, SA57_RS17320, SA57_RS21300, WP_000830109.1, SA57_RS17315, SA57_RS17290, SA57_RS17270, SA57_RS17265, SA57_RS17325, SA57_RS17280, WP_000011576.1, SA57_RS06400, WP_006891286.1, SA57_RS02600, SA57_RS02990, SA57_RS02985, SA57_RS19715, WP_006891289.1, SA57_RS02635, SA57_RS17285, SA57_RS22010, SA57_RS06415, WP_000561696.1, SA57_RS02620, SA57_RS14540, WP_000595487.1, SA57_RS11725, WP_006893285.1

Subsystem: Lipopolysaccharide biosynthesis